PS_utrecht_gapfilled_RCH2-oxoglutarate (NJPBioInfoProjects/bf768_final_project_psimiae_database), a genome-scale metabolic model of an organism or community that the file does not name: subsystems with one or two reactions
The model file names no subsystems; reactions are grouped by the subsystem or pathway that their identifiers have in BiGG, VMH, KEGG or MetaCyc, so a group may be only a fragment of its pathway.

aerobic respiration I (cytochrome c)
- NADH + H+ + Ubiquinone-8 → NAD + Ubiquinol-8 in the cytosol. dihydronicotinamide adenine dinucleotide-coenzyme Q reductase (EC 1.6.5.2, 1.6.5.3, 1.6.5.9), encoded by (PS417_09490 and PS417_00115) or (PS417_03185 and PS417_26280).

Transport, Golgi Apparatus
- CO2 [extracellular space] ⇌ CO2 [cytosol]. CO2 transporter via diffusion, no gene assigned.

ATP biosynthesis
- 4 H+ [extracellular space] + ADP [cytosol] + Phosphate [cytosol] → ATP [cytosol] + 3 H+ [cytosol] + H2O [cytosol]. F(1)-ATPase (EC 3.6.3.14, 7.1.2.2), no gene assigned.

(aminomethyl)phosphonate degradation
- H2O + PPi → 2 Phosphate + H+ in the cytosol. diphosphate phosphohydrolase (EC 3.6.1.1), encoded by PS417_24845.

Lysine degradation
- H2O + NAD + 5-Oxopentanoate → NADH + 2 H+ + Glutarate in the cytosol. glutarate-semialdehyde:NAD+ oxidoreductase (EC 1.2.1.20), encoded by PS417_17930 and PS417_22085 and PS417_13035 and PS417_14675 and PS417_18205 and PS417_27745 and PS417_24810 and PS417_11170 and PS417_04200 and PS417_07290 and PS417_17430 and PS417_02645 and PS417_16735.
- 2-Oxo-6-aminocaproate → H2O + H+ + delta1-Piperideine-2-carboxylate in the cytosol. 6-Amino-2-oxohexanoate cyclation, no gene assigned.

Nitrogen metabolism
- 2 H+ + Carbamate → CO2 + NH3 in the cytosol. carbamate hydro-lyase (EC 3.5.1.110, 4.2.1.104), no gene assigned.

arsenic detoxification (mammals)
- Arsenite [cytosol] ⇌ Arsenite [extracellular space]. arsenite transporter via uniport, encoded by PS417_14170.

9-decynoate biosynthesis
- ATP + Decanoate + ACP → PPi + AMP + H+ + Decanoyl-ACP in the cytosol. acyl-[acyl-carrier-protein] synthetase  (n-C10:0) (EC 6.2.1.20), encoded by PS417_02105 and PS417_02110 and PS417_24515 and PS417_21435.

muropeptide degradation
- L-alanine-D-glutamate ⇌ L-alanine-L-glutamate in the cytosol. L-alanyl-gamma-glutamate epimerase (EC 5.1.1.20, 5.1.1.-), encoded by PS417_13320.

molybdenum cofactor biosynthesis
- H2O + (8S)-3',8-cyclo-7,8-dihydroguanosine 5'-triphosphate ⇌ PPi + 8-amino-2,12,12-trihydroxy-4,4a,5a,6,9,10,11,11a,12,12a-decahydro-[1,3,2]dioxaphosphinino[4',5':5,6]pyrano[3,2-g]pteridine 2-oxide in the cytosol. rxn45996_c0 (EC 4.6.1.17), encoded by PS417_04865.

L-lysine degradation VII
- H2O2 + 2-Oxo-6-aminocaproate → H2O + CO2 + 5-Aminopentanoate in the cytosol. RXN-8243, no gene assigned.

biotin biosynthesis I
- Malonyl-acyl-carrierprotein- + Malonyl-acp-methyl-ester ⇌ CO2 + ACP + 3-Ketoglutaryl-ACP-methyl-ester in the cytosol. 3-oxo-glutaryl-[acp] methyl ester synthase, encoded by PS417_13680 and PS417_02030 and PS417_21430 and PS417_02120 and PS417_08975 and PS417_02045 and PS417_20570.
- Malonyl-acyl-carrierprotein- + Glutaryl-ACP-methyl-esters → CO2 + ACP + 3-Ketopimeloyl-ACP-methyl-esters in the cytosol. RXN-11479 (EC 2.3.1.41), encoded by PS417_13680 and PS417_02030 and PS417_21430 and PS417_02120 and PS417_08975 and PS417_02045 and PS417_20570.

Transport, Nuclear
- H+ [extracellular space] + L-Glutamine [extracellular space] ⇌ L-Glutamine [cytosol] + H+ [cytosol]. L-glutamine reversible transport via proton symport, no gene assigned.

iron reduction and absorption
- NAD + 2 Fe2+ + H+ ⇌ 2 fe3 + NADH in the cytosol. Fe2+:NAD+ oxidoreductase (EC 1.16.1.7), no gene assigned.

Transport, periplasmatic
- L-Proline [extracellular space] + H+ [extracellular space] ⇌ L-Proline [cytosol] + H+ [cytosol]. L-proline transport in via proton symport, no gene assigned.

Thiamine metabolism
- ATP + Thiamin → AMP + TPP + H+ in the cytosol. ATP:thiamine diphosphotransferase (EC 2.7.6.2), no gene assigned.

Cofactor Metabolism
- Isochorismate + 4-Oxobutanoate → SHCHC + Pyruvate in the cytosol. 2-succinyl-6-hydroxy-2,4-cyclohexadiene-1-carboxylate synthase, no gene assigned.

Nucleotide Metabolism
- AMP + Triphosphate → ADP + PPi in the cytosol. adenylate kinase (Inorganic triphosphate), no gene assigned.

Valine, leucine, and isoleucine metabolism
- NAD + 2-Isopropylmalate → 4MOP + CO2 + NADH in the cytosol. 3-isopropylmalate dehydrogenase, no gene assigned.

alliin metabolism
- NH3 + Pyruvate → Dehydroalanine + H2O in the cytosol. 2-Aminoacrylate aminohydrolase (EC 4.3.1.17), no gene assigned.

Pyruvate metabolism
- H2O + Phosphoenolpyruvate + CO2 → Oxaloacetate + H+ + Phosphate in the cytosol. phosphate:oxaloacetate carboxy-lyase (adding phosphate;phosphoenolpyruvate-forming) (EC 4.1.1.31), no gene assigned.
- L-Lactate → Acetaldehyde + Formate in the cytosol. (S)-lactate acetaldehyde-lyase (formate-forming) (EC 4.1.2.36), no gene assigned.

Glycerolipid metabolism
- Glycerone + H+ + NADH → NAD + Glycerol in the cytosol. glycerol:NAD+ 2-oxidoreductase (EC 1.1.1.6), no gene assigned.

nucleoside and nucleotide degradation (archaea)
- D-Ribulose 1,5-bisphosphate + 2 H+ → Ribose 1,5-bisphosphate in the cytosol. ribose 1,5-bisphosphate isomerase (EC 5.3.1.29), no gene assigned.

superpathway of chorismate metabolism
- Farnesylfarnesylgeraniol + 1-4-Dihydroxy-2-naphthoate → CO2 + 2-Demethylmenaquinol 8 + PPi in the cytosol. 1,4-dihydroxy-2-naphthoate octaprenyltransferase (EC 2.5.1.74), no gene assigned.

superpathway of branched chain amino acid biosynthesis
- H+ + NADPH + 2-Aceto-2-hydroxybutanoate → 2,3-Dihydroxy-3-methylvalerate + NADP in the cytosol. ketol-acid reductoisomerase (2-Acetolactate) (EC 1.1.1.86), no gene assigned.

NAD/NADH phosphorylation and dephosphorylation
- NADH + ATP → ADP + NADPH + H+ in the cytosol. ATP:NADH 2'-phosphotransferase (EC 2.7.1.86), no gene assigned.

beta-Alanine metabolism
- CO2 + Acetyl-CoA + NADH → 3-Oxopropanoate + NAD + CoA in the cytosol. 3-Oxopropanoate:NAD+ oxidoreductase (decarboxylating, CoA-acetylating) (EC 1.2.1.18, 1.2.1.27), no gene assigned.
- 3-Oxopropanoate + L-Alanine → Pyruvate + beta-Alanine in the cytosol. L-Alanine:3-oxopropanoate aminotransferase (EC 2.6.1.18), no gene assigned.

Lipid A-core biosynthesis (E. coli K-12)
- 3 H+ + kdo2-lipid a + ADP-L-glycero-D-manno-heptose → heptosyl-kdo2-lipidA + ADP in the cytosol. heptosyltransferase I (LPS core synthesis) (EC 2.4.-.-), no gene assigned.
- heptosyl-kdo2-lipidA + ADP-L-glycero-D-manno-heptose → heptosyl-heptosyl-kdo2-lipidA + ADP in the cytosol. heptosyltransferase II (LPS core synthesis) (EC 2.-.-.-), no gene assigned.

superpathway of (Kdo)2-lipid A biosynthesis
- D-Ribulose5-phosphate → D-Arabinose5-phosphate in the cytosol. D-arabinose-5-phosphate aldose-ketose-isomerase (EC 5.3.1.13), no gene assigned.

Valine, leucine and isoleucine degradation
- 4MOP + H+ + NADH + NH3 → NAD + H2O + L-Leucine in the cytosol. L-leucine:NAD+ oxidoreductase(deaminating) (EC 1.4.1.9), no gene assigned.
- NH3 + NADH + H+ + 3-Methyl-2-oxobutanoate → H2O + NAD + L-Valine in the cytosol. L-Valine:NAD+ oxidoreductase(deaminating) (EC 1.4.1.9, 1.4.1.-, 1.4.1.23), no gene assigned.

D-Alanine metabolism
- ATP + 2 D-Alanine → Ala-Ala + H+ + ADP + Phosphate in the cytosol. D-AlanineD-Alanine ligase (ADP-forming) (EC 6.3.2.4), no gene assigned.

L-lysine biosynthesis I
- Pyruvate + L-Aspartate4-semialdehyde → 2 H2O + Dihydrodipicolinate + H+ in the cytosol. L-Aspartate-4-semialdehyde hydro-lyase (adding pyruvate and cyclizing) (EC 4.2.1.52), no gene assigned.

Phenylalanine metabolism
- Phenylpyruvate + NADH + NH3 + H+ → H2O + NAD + L-Phenylalanine in the cytosol. L-phenylalanine:NAD+ oxidoreductase (deaminating) (EC 1.4.1.20), no gene assigned.

Riboflavin metabolism
- ATP + Riboflavin → ADP + H+ + FMN in the cytosol. ATP:riboflavin 5'-phosphotransferase (EC 2.7.1.26), no gene assigned.
- 2 H+ + FMN + AMP → FAD + H2O in the cytosol. FAD nucleotidohydrolase (EC 3.6.1.18, 3.6.1.9), no gene assigned.

Vitamin B6 metabolism
- L-Glutamine + Glyceraldehyde3-phosphate + D-Ribulose5-phosphate → 3 H2O + Phosphate + L-Glutamate + Pyridoxal phosphate + H+ in the cytosol. Pyridoxal 5-phosphate synthase, no gene assigned.

Threonine and Lysine Metabolism
- NH3 + NADPH + 2 H+ + tetrahydrodipicolinate → NADP + meso-2,6-Diaminopimelate in the cytosol. diaminopimelate dehydrogenase, no gene assigned.

Channel-type facilitator
- H+ [cytosol] + K+ [extracellular space] → H+ [extracellular space] + K+ [cytosol]. potassium transport out via proton antiport (EC 2.A.37.-.-), no gene assigned.

Alanine and Aspartate Metabolism
- NH3 + FADH2 + Pyruvate → H+ + D-Alanine + H2O + FAD in the cytosol. D-Amino acid dehydrogenase (EC 1.4.99.1), no gene assigned.

Fatty acid activation
- CoA + hexadecenoate + ATP → AMP + PPi + Hexadecenoyl-CoA in the cytosol. fatty-acid--CoA ligase (hexadecenoate), peroxisomal, no gene assigned.

Fatty acid oxidation
- Hexadecenoyl-CoA → H+ + (2E)-Hexadecenoyl-CoA in the cytosol. hexadecenoyl-coa cis-trans isomerization (EC 5.3.3.8), no gene assigned.

Starch and sucrose metabolism
- 6-Phosphosucrose + H2O → D-Fructose + D-glucose-6-phosphate in the cytosol. Sucrose 6-phosphate fructohydrolase (EC 3.2.1.26), no gene assigned.

Glyoxylate and dicarboxylate metabolism
- 2 L-Glutamate + 2 Oxidizedferredoxin → 2-Oxoglutarate + 2 Reducedferredoxin + L-Glutamine + 2 H+ in the cytosol. L-Glutamate:ferredoxin oxidoreductase (transaminating) (EC 1.4.7.1), no gene assigned.

sedoheptulose bisphosphate bypass
- ATP + Sedoheptulose7-phosphate → H+ + Sedoheptulose 1,7-bisphosphate + ADP in the cytosol. ATP:Sedoheptulose 7-phosphate 1-phosphotransferase (EC 2.7.1.11), no gene assigned.

glucose and glucose-1-phosphate degradation
- Glucose-1-phosphate + H2O → Phosphate + D-Glucose in the cytosol. D-Glucose-1-phosphate phosphohydrolase (EC 3.1.3.10), no gene assigned.

NAD de novo biosynthesis IV (anaerobic)
- Iminoaspartate + H+ + Succinate → Fumarate + L-Aspartate in the cytosol. L-aspartate : fumarate oxidoreductase (deaminating) (EC 1.4.3.16), no gene assigned.